Lipopolysaccharide biosynthesis in Prevotella nanceiensis DSM 19126
Subsystem of AGORA 1.03 Prevotella nanceiensis DSM 19126, a genome-scale metabolic model of Prevotella nanceiensis DSM 19126. It holds 30 reactions and 11 genes.

1. 3-deoxy-D-manno-octulosonic-acid 8-phosphate synthease, reversible
   D-Arabinose 5-phosphate + Water + Phosphoenolpyruvate <-> 3-Deoxy-D-manno-octulosonate 8-phosphate + hydrogenphosphate  (cytosol)
   Genes: g.29667.CDS.803

2. 3-deoxy-manno-octulosonate-8-phosphatase, EC 3.1.3.45
   Water + 3-Deoxy-D-manno-octulosonate 8-phosphate -> 3-Deoxy-D-manno-2-octulosonate + hydrogenphosphate  (cytosol)
   Genes: g.29667.CDS.666

3. 3-deoxy-manno-octulosonate cytidylyltransferase, EC 2.7.7.38
   CTP + 3-Deoxy-D-manno-2-octulosonate -> CMP-3-deoxy-D-manno-octulosonate + Diphosphate  (cytosol)
   Genes: g.29667.CDS.634 or g.29667.CDS.998

4. 3-deoxy-D-manno-octulosonic acid transferase
   CMP-3-deoxy-D-manno-octulosonate + KDO-lipid IV(A) <-> CMP + proton + KDO(2)-lipid IV(A)  (cytosol)
   Genes: g.29667.CDS.2174

5. Endotoxin Synthesis (lauroyl transferase), EC 2.3.1.241
   Dodecanoyl-ACP (n-C12:0ACP) + KDO(2)-lipid IV(A) -> acyl carrier protein + KDO(2)-lipid IV(A) with laurate  (cytosol)
   Genes: g.29667.CDS.1168

6. Endotoxin Synthesis (myristoyl transferase), EC 2.3.1.243
   KDO(2)-lipid IV(A) with laurate + Myristoyl-ACP (n-C14:0ACP) -> acyl carrier protein + KDO(2)-lipid (A)  (cytosol)
   Genes: unknown gene

7. heptosyltransferase I (LPS core synthesis), EC 2.4
   ADP-L-glycero-D-manno-heptose + KDO(2)-lipid (A) -> ADP + proton + heptosyl-kdo2-lipidA  (cytosol)
   Genes: unknown gene

8. heptosyltransferase II (LPS core synthesis), EC 2
   ADP-L-glycero-D-manno-heptose + heptosyl-kdo2-lipidA -> ADP + proton + heptosyl-heptosyl-kdo2-lipidA  (cytosol)
   Genes: unknown gene

9. LPS heptose kinase I (LPS core synthesis)
   ATP + heptosyl-heptosyl-kdo2-lipidA -> ADP + proton + phospho-heptosyl-heptosyl-kdo2-lipidA  (cytosol)
   Genes: unknown gene

10. heptosyltransferase III (LPS core synthesis)
   ADP-L-glycero-D-manno-heptose + phospho-heptosyl-heptosyl-kdo2-lipidA -> ADP + proton + heptosyl-phospho-heptosyl-heptosyl-kdo2-lipidA  (cytosol)
   Genes: unknown gene

11. LPS heptose kinase II (LPS core synthesis)
   ATP + heptosyl-phospho-heptosyl-heptosyl-kdo2-lipidA -> ADP + proton + phospho-heptosyl-phospho-heptosyl-heptosyl-kdo2-lipidA  (cytosol)
   Genes: unknown gene

12. 3-deoxy-D-manno-octulosonic acid transferase III (LPS core biosynthesis)
   CMP-3-deoxy-D-manno-octulosonate + phospho-heptosyl-phospho-heptosyl-heptosyl-kdo2-lipidA -> CMP + proton + kdo-phospho-heptosyl-phospho-heptosyl-heptosyl-kdo2-lipidA  (cytosol)
   Genes: unknown gene

13. rhamnosyltransferase I (LPS core biosynthesis)
   dTDP-L-rhamnose + kdo-phospho-heptosyl-phospho-heptosyl-heptosyl-kdo2-lipidA -> dTDP + proton + inner core oligosaccharide lipid A (E coli)  (cytosol)
   Genes: unknown gene

14. glucosyltransferase I (LPS core synthesis)
   inner core oligosaccharide lipid A (E coli) + UDPglucose -> glucosyl-inner core oligosaccharide lipid A + proton + UDP  (cytosol)
   Genes: unknown gene

15. galactosyltransferase I (LPS core synthesis)
   glucosyl-inner core oligosaccharide lipid A + UDPglucose -> galactosyl-glucosyl-inner core oligosaccharide lipid A + proton + UDP  (cytosol)
   Genes: unknown gene

16. glucosyltransferase II (LPS core synthesis)
   galactosyl-glucosyl-inner core oligosaccharide lipid A + UDPglucose -> glucosyl-galactosyl-glucosyl-inner core oligosaccharide lipid A + proton + UDP  (cytosol)
   Genes: unknown gene

17. glucosyltransferase III (LPS core synthesis)
   glucosyl-galactosyl-glucosyl-inner core oligosaccharide lipid A + UDPglucose -> glucosyl-glucosyl-galactosyl-glucosyl-inner core oligosaccharide lipid A + proton + UDP  (cytosol)
   Genes: unknown gene

18. heptosyltransferase IV (LPS core synthesis), EC 2.4.1.56
   ADP-L-glycero-D-manno-heptose + glucosyl-glucosyl-galactosyl-glucosyl-inner core oligosaccharide lipid A -> ADP + core oligosaccharide lipid A + proton  (cytosol)
   Genes: unknown gene

19. 3-deoxy-D-manno-octulosonic acid transferase, EC 2.4.99.12
   CMP-3-deoxy-D-manno-octulosonate + 2,3,23-Tetrakis(beta-hydroxymyristoyl)-D-glucosaminyl-1,6-beta-D-glucosamine 1,4-bisphosphate -> CMP + proton + KDO-lipid IV(A)  (cytosol)
   Genes: g.29667.CDS.2174

20. sedoheptulose 7-phosphate isomerase (reversible)
   Sedoheptulose 7-phosphate <-> D-Glycero-D-manno-heptose 7-phosphate  (cytosol)
   Genes: unknown gene

21. D-glycero-D-manno-heptose 7-phosphate kinase
   ATP + D-Glycero-D-manno-heptose 7-phosphate -> ADP + D-Glycero-D-manno-heptose 1,7-bisphosphate + proton  (cytosol)
   Genes: unknown gene

22. D-glycero-D-manno-heptose 1,7-bisphosphate phosphatase
   D-Glycero-D-manno-heptose 1,7-bisphosphate + Water -> D-Glycero-D-manno-heptose 1-phosphate + hydrogenphosphate  (cytosol)
   Genes: unknown gene

23. D-glycero-D-manno-hepose 1-phosphate adenyltransferase, EC 2.7.7.70
   ATP + D-Glycero-D-manno-heptose 1-phosphate + proton -> ADP-D-glycero-D-manno-heptose + Diphosphate  (cytosol)
   Genes: unknown gene

24. ADP-D-glycero-D-manno-heptose epimerase, EC 5.1.3.20
   ADP-D-glycero-D-manno-heptose -> ADP-L-glycero-D-manno-heptose  (cytosol)
   Genes: unknown gene

25. dTDP-4-dehydrorhamnose reductase, reversible
   dTDP-4-dehydro-6-deoxy-L-mannose(2-) + proton + Nicotinamide adenine dinucleotide phosphate - reduced <-> dTDP-L-rhamnose + Nicotinamide adenine dinucleotide phosphate  (cytosol)
   Genes: g.29667.CDS.296 or g.29667.CDS.296

26. UDP-3-O-acetylglucosamine deacetylase, EC 3.5.1.108
   Water + UDP-3-O-(3-hydroxytetradecanoyl)-N-acetylglucosamine -> acetate + UDP-3-O-(3-hydroxytetradecanoyl)-D-glucosamine  (cytosol)
   Genes: unknown gene

27. UDP-3-O-(3-hydroxymyristoyl)glucosamine acyltransferase, EC 2.3.1.191
   (R)-3-Hydroxytetradecanoyl-[acyl-carrier protein] + UDP-3-O-(3-hydroxytetradecanoyl)-D-glucosamine -> acyl carrier protein + proton + UDP-2,3-bis(3-hydroxytetradecanoyl)glucosamine  (cytosol)
   Genes: g.29667.CDS.127

28. Lipid A disaccaride synthase, EC 2.4.1.182
   2,3-Bis(3-hydroxytetradecanoyl)-beta-D-glucosaminyl 1-phosphate + UDP-2,3-bis(3-hydroxytetradecanoyl)glucosamine -> proton + Lipid A Disaccharide + UDP  (cytosol)
   Genes: g.29667.CDS.1602

29. Tetraacyldisaccharide 4kinase, EC 2.7.1.130
   ATP + Lipid A Disaccharide -> ADP + proton + 2,3,23-Tetrakis(beta-hydroxymyristoyl)-D-glucosaminyl-1,6-beta-D-glucosamine 1,4-bisphosphate  (cytosol)
   Genes: g.29667.CDS.783

30. UDP-sugar hydrolase, EC 3.6.1.54
   Water + UDP-2,3-bis(3-hydroxytetradecanoyl)glucosamine -> 2 proton + 2,3-Bis(3-hydroxytetradecanoyl)-beta-D-glucosaminyl 1-phosphate + UMP  (cytosol)
   Genes: g.29667.CDS.2187